One subsystem of RA7 (SystemsBioinformatics/pub-data), a genome-scale metabolic model of Pseudomonas putida KT2440: 3 reactions and 3 genes.

1. 3-demethylubiquinone-8 3-O-methyltransferase, EC 2.1.1.64
   3-demethylubiquinol-8 + S-adenosyl-L-methionine -> S-adenosyl-L-homocysteine + ubiquinol-8 + H+  (system)
   Genes: PP_1765

2. 2-methoxy-6-(all-trans-octaprenyl)phenol 4-hydroxylase;2-octaprenyl-6-methoxyphenol hydroxylase
   2-methoxy-6-(all-trans-octaprenyl)phenol + NADPH + oxygen + H+ -> NADP+ + 2-methoxy-6-all trans-octaprenyl-1,4-benzoquinol + H2O  (system)
   Genes: PP_5199

3. 2-octaprenyl-6-methoxy-1,4-benzoquinone methylase, EC 2.1.1.201
   2-methoxy-6-all trans-octaprenyl-1,4-benzoquinol + S-adenosyl-L-methionine -> S-adenosyl-L-homocysteine + 6-methoxy-3-methyl-2-all-trans-octaprenyl-1,4-benzoquinol + H+  (system)
   Genes: PP_5011

Genes: PP_1765, PP_5011, PP_5199

Subsystem: ubiquinol-8 biosynthesis (eukaryotic)